# Phospholipid Biosynthesis CL(10:0/19:1(9Z)/10:0/19:1(9Z)) (SMP0561929)

Organism: Escherichia coli (strain B / BL21-DE3)
Category: Metabolite Pathway / Metabolic

## Description
Phospholipids are membrane components in E. coli. The major phospholipids of E. coli are phosphatidylethanolamine, phosphatidylglycerol, and cardiolipin. All phospholipids contain sn-glycerol-3-phosphate esterified with fatty acids at the sn-1 and sn-2 positions. The reaction starts from a glycerone phosphate (dihydroxyacetone phosphate) produced in glycolysis. The glycerone phosphate is transformed into an sn-glycerol 3-phosphate (glycerol 3 phosphate) by NADPH-driven glycerol-3-phosphate dehydrogenase. sn-Glycerol 3-phosphate is transformed to a 1-acyl-sn-glycerol 3-phosphate (lysophosphatidic acid). This can be achieved by an sn-glycerol-3-phosphate acyltransferase that interacts either with a long-chain acyl-CoA or with an acyl-[acp]. The 1-acyl-sn-glycerol 3-phosphate is transformed into a 1,2-diacyl-sn-glycerol 3-phosphate (phosphatidic acid) through a 1-acylglycerol-3-phosphate O-acyltransferase. This compound is then converted into a CPD-diacylglycerol through a CTP phosphatidate cytididyltransferase. CPD-diacylglycerol can be transformed either into an L-1-phosphatidylserine or an L-1-phosphatidylglycerol-phosphate through a phosphatidylserine synthase or a phosphatidylglycerophosphate synthase, respectively. The L-1-phosphatidylserine transforms into L-1-phosphatidylethanolamine through a phosphatidylserine decarboxylase. On the other hand, L-1-phosphatidylglycerol-phosphate gets transformed into an L-1-phosphatidyl-glycerol through a phosphatidylglycerophosphatase. These 2 products combine to produce a cardiolipin and an ethanolamine. The L-1 phosphatidyl-glycerol can also interact with cardiolipin synthase resulting in a glycerol and a cardiolipin.

## References
PMID 8041620, PMID 9278503, PMID 16738553, PMID 10074094, PMID 6251087, PMID 6997313, PMID 1557036, PMID 2995358, PMID 2002065, PMID 9205837, PMID 3042771, PMID 7610040, PMID 3003065, PMID 8195097, PMID 9097040, PMID 2846511, PMID 8940025